One subsystem of Lactobacillus reuteri strain MD IIE-43 (Tjmoutinho/Lactobacillus), a genome-scale metabolic model of Limosilactobacillus reuteri: 12 reactions and 10 genes.
The model file names no subsystems; reactions are grouped by the subsystem or pathway that their identifiers have in BiGG, VMH, KEGG or MetaCyc, so a group may be only a fragment of its pathway.

reaction | equation | compartment | EC | gene rule | PMID
ATP:NAD+ 2'-phosphotransferase | ATP + NAD ⇌ NADP + ADP + H+ | cytosol | 2.7.1.23 | 1598_._283_._peg_._1610 | -
Nicotinate D-ribonucleotide phosphohydrolase | H2O + Nicotinate ribonucleotide → Phosphate + Nicotinate D-ribonucleoside | cytosol | 3.1.3.5 | 1598_._283_._peg_._1262 | -
Nicotinate D-ribonucleoside:orthophosphate ribosyltransferase | Phosphate + Nicotinate D-ribonucleoside ⇌ H+ + Niacin + Ribose 1-phosphate | cytosol | 2.4.2.1 | 1598_._283_._peg_._1934 | -
Nicotinate D-ribonucleotide:diphosphate phosphoribosyltransferase | PPi + Nicotinate ribonucleotide ⇌ PRPP + Niacin | cytosol | 2.4.2.11 | 1598_._283_._peg_._1404 or 1598_._283_._peg_._557 | -
Nicotinate-nucleotide:pyrophosphate phosphoribosyltransferase (carboxylating) | H+ + PRPP + Quinolinate → CO2 + PPi + Nicotinate ribonucleotide | cytosol | 2.4.2.19 | 1598_._283_._peg_._1192 | -
ATP:nicotinamide-nucleotide adenylyltransferase | ATP + Nicotinate ribonucleotide ⇌ PPi + Deamido-NAD | cytosol | 2.7.7.1, 2.7.7.18 | 1598_._283_._peg_._1632 or 1598_._283_._peg_._1632 | -
deamido-NAD+:ammonia ligase (AMP-forming) | ATP + NH3 + Deamido-NAD → NAD + PPi + AMP + 2 H+ | cytosol | 6.3.1.5, 6.3.5.1 | 1598_._283_._peg_._558 | -
N-Ribosylnicotinamide:orthophosphate ribosyltransferase | Phosphate + N-Ribosylnicotinamide ⇌ H+ + Nicotinamide + Ribose 1-phosphate | cytosol | 2.4.2.1 | 1598_._283_._peg_._1934 | -
Nicotinamide amidohydrolase | H2O + Nicotinamide → NH3 + Niacin | cytosol | 3.5.1.19, 3.5.1.4 | 1598_._283_._peg_._1405 | -
Nicotinamide ribonucleotide phosphohydrolase | H2O + Nicotinamide ribonucleotide → Phosphate + N-Ribosylnicotinamide | cytosol | 3.1.3.5 | 1598_._283_._peg_._1262 | -
ATP:N-ribosylnicotinamide 5'-phosphotransferase | ATP + N-Ribosylnicotinamide ⇌ ADP + H+ + Nicotinamide ribonucleotide | cytosol | 2.7.1.22 | 1598_._283_._peg_._168 | -
ATP:nicotinamide-nucleotide adenylyltransferase | ATP + Nicotinamide ribonucleotide ⇌ NAD + PPi | cytosol | 2.7.7.1, 2.7.7.18 | 1598_._283_._peg_._1632 | -

Subsystem: Nicotinate and nicotinamide metabolism